XR_SR (itsamit/BovineGut): Exchange and demand reactions
Organism: an organism or community that the file does not name
117 reactions.

Boundary reactions, extracellular space, both ways: H+; Fumarate; Succinate; L-methionine R-oxide; Pb; PPi; Salicin; L-Proline; Na+; Cd2+; Cbl; GLUM; D-Fructose; H2O; L-Glutamate; Cu2+; L-Arabinose; D-Mannitol; chromate; (R)-3-Hydroxybutanoate; GLCN; NH3; Maltose; Nicotinamide ribonucleotide; Glycerol; L-Methionine; D-Glucose; Sucrose; Dulcose; PAN; Xylose; D-Methionine; L-Aspartate; N-Acetyl-D-glucosamine; L-Alanine; Ursin; XAN; L-Asparagine; Sorbitol; Vitamin B12r; D-Alanine; Galactose; Mg; L-Malate; D-Mannose; Phosphate; K+; Zn2+; L-Tryptophan; Sulfate; fe3; Co2+; L-Methionine S-oxide; 2-Oxoglutarate; Hg2+; TRHL; HYXN; H2S2O3; L-Tyrosine; BIOT; O2; Vitamin B12; Uracil; L-Phenylalanine; CELB; L-Lysine; CO2; Oxidized glutathione; Mn2+; TTP; Cl-; ocdca; L-Isoleucine; Heme; Thiamin; Spermidine; Menaquinone 7; Folate; Myristic acid; Ca2+; Fe2+; N2; Adenosine; Deoxyuridine; Inosine; Cytidine; Thymidine; Deoxyadenosine; Uridine; Deoxycytidine; Deoxyguanosine; Glucuronate; Deoxyinosine; D-Galacturonate; L-Lactate; Guanosine; L-Arginine; Putrescine; Thiamine phosphate; 4-Hydroxybenzoate; Riboflavin; 4-Hydroxy-benzylalcohol; Glycolaldehyde; Acetate; Propionate; Formate; H2S; Cellulose.
Boundary reactions, c0sr, closed by default: glycogen(n-1).
Boundary reactions, c0sr, both ways: S-Adenosyl-4-methylthio-2-oxobutanoate.
Boundary reactions, extracellular space, leaves the system: Cellulose; Biomass; ACP.
Boundary reactions, c0pr, both ways: 4-5-dihydroxy-2-3-pentanedione; glycogen(n-1).
Boundary reactions, c0pr, closed by default: 2-Oxoglutarate.
Boundary reactions, cytosol, leaves the system: Biomass.